# De Novo Triacylglycerol Biosynthesis TG(8:0/14:0/a-17:0) (SMP0037204, PW038107)

Organism: Homo sapiens
Category: Metabolite Pathway / Metabolic

## Summary
A triglyceride (TG, triacylglycerol, TAG, or triacylglyceride) is an ester derived from glycerol and three fatty acids. Triglycerides are the main constituents of body fat in humans and other animals, as well as vegetable fat. They are also present in the blood to enable the bidirectional transference of adipose fat and blood glucose from the liver, and are a major component of human skin oils. (Wikipedia) De novo biosynthesis of triglycerides is also known as the phosphatidic acid pathway, and it is mainly associated with the liver and adipose tissue. All membrane-localized enzymes are coloured dark green in the image. First, dihydroxyacetone phosphate (or glycerone phosphate) from glycolysis is used by the cytosolic enzyme glycerol-3-phosphate dehydrogenase [NAD(+)] to synthesize sn-glycerol 3-phosphate. Second, the mitochondrial outer membrane enzyme glycerol-3-phosphate acyltransferase esterifies an acyl-group to the sn-1 position of sn-glycerol 3-phosphate to form 1-acyl-sn-glycerol 3-phosphate (lysophosphatidic acid or LPA). The next three steps are localized to the endoplasmic reticulum membrane. The enzyme 1-acyl-sn-glycerol-3-phosphate acyltransferase converts LPA into phosphatidic acid (1,2-diacyl-sn-glycerol 3-phosphate) by esterifying an acyl-group to the sn-2 position of the glycerol backbone. Next, magnesium-dependent phosphatidate phosphatase catalyzes the conversion of phosphatidic acid into diacylglycerol. Last, the enzyme diacylglycerol O-acyltransferase synthesizes triacylglycerol from diacylglycerol and a fatty acyl-CoA.

## Steps
1. NADH + Dihydroxyacetone phosphate + Hydrogen Ion => NAD + Glycerol 3-phosphate; catalyst: Glycerol-3-phosphate dehydrogenase [NAD(+)], cytoplasmic (GPD1)
2. Octanoyl-CoA + Glycerol 3-phosphate => Coenzyme A + LPA(8:0/0:0); catalyst: Glycerol-3-phosphate acyltransferase 1, mitochondrial (GPAM)
3. LPA(8:0/0:0) + Tetradecanoyl-CoA => Coenzyme A + PA(8:0/14:0); catalyst: 1-acyl-sn-glycerol-3-phosphate acyltransferase alpha (AGPAT1)
4. Water + PA(8:0/14:0) => DG(8:0/14:0/0:0) + Phosphate; catalyst: Phosphatidate phosphatase LPIN1 (LPIN1)
5. Anteisoheptadecanoyl-CoA + DG(8:0/14:0/0:0) => Coenzyme A + TG(8:0/14:0/a-17:0); catalyst: Diacylglycerol O-acyltransferase 1 (DGAT1)

## Linked pathways
Glycolysis via Dihydroxyacetone phosphate

## Proteins
Glycerol-3-phosphate acyltransferase 1, mitochondrial (GPAM, Q9HCL2); Glycerol-3-phosphate dehydrogenase [NAD(+)], cytoplasmic (GPD1, P21695); 1-acyl-sn-glycerol-3-phosphate acyltransferase alpha (AGPAT1, Q99943); Diacylglycerol O-acyltransferase 1 (DGAT1, O75907); Phosphatidate phosphatase LPIN1 (LPIN1, Q14693)

## Metabolites
Anteisoheptadecanoyl-CoA; Coenzyme A; DG(8:0/14:0/0:0); Dihydroxyacetone phosphate; Glycerol 3-phosphate; Hydrogen Ion; LPA(8:0/0:0); NAD; NADH; Octanoyl-CoA; PA(8:0/14:0); Phosphate; TG(8:0/14:0/a-17:0); Tetradecanoyl-CoA; Water

## References
PMID 18238778, PMID 21873652, PMID 16214399, PMID 8944226, PMID 24549054, PMID 7772607, PMID 14702039, PMID 17974005